One subsystem of ModelinRefCondition_mgdg183_6_9_12_c (bgoli/cbmpy-dev), a genome-scale metabolic model of an organism or community that the file does not name: 23 reactions.
The model file names no subsystems; reactions are grouped by the subsystem or pathway that their identifiers have in BiGG, VMH, KEGG or MetaCyc, so a group may be only a fragment of its pathway.

- L-Glutamate [periplasm] + Sodium [periplasm] => L-Glutamate [cytosol] + Sodium [cytosol]. Na+/glutamate symport (periplasm), no gene assigned.
- H2 [periplasm] <=> H2 [cytosol]. hydrogen transport, no gene assigned.
- H+ [periplasm] + Mn2+ [periplasm] => H+ [cytosol] + Mn2+ [cytosol]. manganese (Mn+2) transport in via proton symport (periplasm), no gene assigned.
- ATP [cytosol] + H2O [cytosol] + Bicarbonate [periplasm] => ADP [cytosol] + H+ [cytosol] + Bicarbonate [cytosol] + Phosphate [cytosol]. Bicarbonate transport via ABC system (periplasm), no gene assigned.
- Sodium [periplasm] + Bicarbonate [periplasm] => Bicarbonate [cytosol] + Sodium [cytosol]. Bicarbonate transport (Na/HCO3 cotransport periplasme), no gene assigned.
- ATP [cytosol] + H2O [cytosol] + L-Histidine [periplasm] => ADP [cytosol] + H+ [cytosol] + Phosphate [cytosol] + L-Histidine [cytosol]. L-histidine transport via ABC system (periplasm) (EC 3.6.3.21), no gene assigned.
- H+ [periplasm] + Putrescine [periplasm] => H+ [cytosol] + Putrescine [cytosol]. putrescine transport in via proton symport, no gene assigned.
- ATP [cytosol] + H2O [cytosol] + L-Proline [periplasm] => ADP [cytosol] + H+ [cytosol] + Phosphate [cytosol] + L-Proline [cytosol]. L-proline transport via ABC system (periplasm), no gene assigned.
- H+ [periplasm] + Acetate [periplasm] <=> H+ [cytosol] + Acetate [cytosol]. acetate reversible transport via proton symport (periplasm), no gene assigned.
- ATP [cytosol] + H2O [cytosol] + L-Alanine [periplasm] => ADP [cytosol] + H+ [cytosol] + Phosphate [cytosol] + L-Alanine [cytosol]. L-alanine transport via ABC system (periplasm), no gene assigned.
- H+ [periplasm] + D-Glucose [periplasm] <=> D-Glucose [cytosol] + H+ [cytosol]. D-glucose transport in via proton symport (periplasm), no gene assigned.
- ATP [cytosol] + H2O [cytosol] + Putrescine [periplasm] => ADP [cytosol] + H+ [cytosol] + Phosphate [cytosol] + Putrescine [cytosol]. putrescine transport via ABC system (periplasm) (EC 3.6.3.31), no gene assigned.
- ATP [cytosol] + H2O [cytosol] + L-Leucine [periplasm] => ADP [cytosol] + H+ [cytosol] + Phosphate [cytosol] + L-Leucine [cytosol]. L-leucine transport via ABC system (periplasm), no gene assigned.
- CO2 [cytosol] => CO2 [periplasm]. CO2 transport via diffusion ( cytosol to periplasm ), no gene assigned.
- ATP [cytosol] + H2O [cytosol] + L-Arginine [periplasm] => ADP [cytosol] + H+ [cytosol] + Phosphate [cytosol] + L-Arginine [cytosol]. L-arginine transport via ABC system (periplasm) (EC 3.6.3.21), no gene assigned.
- Carbon monoxide [periplasm] <=> Carbon monoxide [cytosol]. co transport via diffusion (periplasm to cytosol), no gene assigned.
- ATP [cytosol] + H2O [cytosol] + L-Lysine [periplasm] => ADP [cytosol] + H+ [cytosol] + Phosphate [cytosol] + L-Lysine [cytosol]. L-lysine transport via ABC system (periplasm) (EC 3.6.3.21), no gene assigned.
- ATP [cytosol] + H2O [cytosol] + Calcium [periplasm] => ADP [cytosol] + H+ [cytosol] + Phosphate [cytosol] + Calcium [cytosol]. calcium transport via ABC system (periplasm) (EC 3.6.3, 3.6.3.8), no gene assigned.
- ATP [cytosol] + H2O [cytosol] + Nitrate [periplasm] => ADP [cytosol] + H+ [cytosol] + Phosphate [cytosol] + Nitrate [cytosol]. Nitrate transport via ABC system (periplasm) (EC 3.6.3.26), no gene assigned.
- ATP [cytosol] + H2O [cytosol] + Spermidine [periplasm] => ADP [cytosol] + H+ [cytosol] + Phosphate [cytosol] + Spermidine [cytosol]. spermidine transport via ABC system (periplasm) (EC 3.6.3.31), no gene assigned.
- H2O [periplasm] <=> H2O [cytosol]. H2O transport via diffusion (periplasm), no gene assigned.
- ATP [cytosol] + H2O [cytosol] + L-Glutamine [periplasm] => ADP [cytosol] + H+ [cytosol] + Phosphate [cytosol] + L-Glutamine [cytosol]. L-glutamine transport via ABC system (periplasm) (EC 3.6.3.21), no gene assigned.
- H+ [periplasm] + Cyanate [periplasm] => H+ [cytosol] + Cyanate [cytosol]. Cyanate transport via proton symport (periplasm), no gene assigned.

Subsystem: Transport, Inner Membrane